A KEGG organism pathway
Organism: Mesorhizobium sp. NBSH29
Derived from the reference map by orthology, which does not show that the pathway is active here.
Only part of this genome's gene assignments is listed here.

Reactions:
- 3-Phospho-D-glyceroyl phosphate => D-Glyceraldehyde 3-phosphate. D-Glyceraldehyde 3-phosphate + Orthophosphate + NAD+ <=> 3-Phospho-D-glyceroyl phosphate + NADH + H+ (R01061, EC 1.2.1.12). Catalysed by glyceraldehyde 3-phosphate dehydrogenase (phosphorylating): gap (GA830_03780).

Name of this pathway: Carbon fixation in photosynthetic organisms - Mesorhizobium sp. NBSH29
KEGG pathway mesn00710
Class: Metabolism > Energy metabolism
